Urea cycle in Aeromonas veronii AER397
Subsystem of AGORA2 Aeromonas veronii AER397, a genome-scale metabolic model of Aeromonas veronii AER397, version 2.01. It holds 8 reactions and 14 genes.

- Acetyl-CoA + L-glutamate => N-acetyl-L-glutamate(2-) + CoA + H+ in the cytosol. N-acetylglutamate synthase (EC 2.3.1.1), encoded by 1073384.3.2101_1.peg.
- N(2)-acetyl-L-ornithine + H2O <=> Acetate + Ornithine in the cytosol. Acetylornithine deacetylase, reversible (EC 3.5.1.14, 3.5.1.16), encoded by 1073384.3.2706_8_10.peg or 1073384.3.2706_8_10.peg or 1073384.3.852_14.peg.
- L-arginine + Glycine <=> guanidinoacetic acid + Ornithine in the cytosol. Glycine Amidinotransferase, Cytosolic (EC 2.1.4.1), encoded by WP_005349780.1 or HMPREF1169_RS03405 or HMPREF1169_RS05490.
- Carbamoyl phosphate + Ornithine <=> L-citrulline + H+ + phosphate in the cytosol. ornithine carbamoyltransferase (EC 2.1.3.3), encoded by 1073384.3.3311_21.peg or 1073384.3.3936_21.peg.
- H+ + Ornithine => CO2 + Putrescine in the cytosol. Ornithine Decarboxylase (EC 4.1.1.17), encoded by (WP_005349940.1 or HMPREF1169_RS19735) or (HMPREF1169_RS17155 or WP_005355179.1).
- 2-acetamido-5-oxopentanoate + NADP+ + phosphate <=> N-acetyl-L-gamma-glutamyl phosphate(3-) + H+ + NADPH in the cytosol. N-acetyl-g-glutamyl-phosphate reductase (EC 1.2.1.38), encoded by 1073384.3.3310_5.peg.
- L-Glutamate 5-semialdehyde => 1-Pyrroline-5-carboxylate + H2O + H+ in the cytosol. L-Glutamate 5-Semialdehyde Dehydratase (Spontaneous), no gene assigned.
- L-glutamine + Pyruvate => 2-oxoglutaramate + L-alanine in the cytosol. L-Glutamine:Pyruvate Aminotransferase (EC 2.6.1.15), encoded by WP_005350115.1.

Genes: 1073384.3.2101_1.peg, 1073384.3.2706_8_10.peg, 1073384.3.852_14.peg, 1073384.3.3310_5.peg, WP_005349780.1, HMPREF1169_RS03405, HMPREF1169_RS05490, 1073384.3.3311_21.peg, 1073384.3.3936_21.peg, WP_005349940.1, HMPREF1169_RS19735, HMPREF1169_RS17155, WP_005355179.1, WP_005350115.1